Central Metabolism in an organism or community that the file does not name
Subsystem of 12842 (SBRG/Pseudomonas_putida_GEMs), a genome-scale metabolic model of an organism or community that the file does not name. It holds 3 reactions and 6 genes.
The model file names no subsystems; reactions are grouped by the subsystem or pathway that their identifiers have in BiGG, VMH, KEGG or MetaCyc, so a group may be only a fragment of its pathway.

reaction | equation | compartment | EC | gene rule | PMID
OCOAT1: 3 oxoacid CoA transferase Succinyl CoA acetoacetate | Acetoacetate + Succinyl-CoA → Acetoacetyl-CoA + Succinate | cytosol | 2.8.3.5 | PP_3122 and PP_3123 | -
OCOAT3r: 3-oxoacid CoA-transferase (Succinyl-CoA: 4-hydroxybutanoate) | Gamma-hydroxybutyrate + Succinyl-CoA ⇌ 4-Hydroxybutanoyl-CoA + Succinate | cytosol | - | Gmet_2054 or Gmet_3294 or Gmet_3304 | -
GHBDHy: Gamma-hydroxybutyrate dehydrogenase (NADPH) | H+ + NADPH + Succinic semialdehyde ⇌ Gamma-hydroxybutyrate + NADP+ | cytosol | 1.1.1.- | ghr [Gmet_3011] | -

Genes: PP_3122, PP_3123, Gmet_2054, Gmet_3294, Gmet_3304, ghr